A KEGG organism pathway
Organism: Bacillus thuringiensis serovar kurstaki HD73 (Prokaryotes > Bacteria > Bacilli > Bacillus)
Projected from a reference pathway through KEGG orthologs, so not all of it need apply to this organism.

## Reaction sequence 1
(1) L-Glutamate => 4-Aminobutanoate. L-Glutamate <=> 4-Aminobutanoate + CO2 (R00261, EC 4.1.1.15). Catalysed by glutamate decarboxylase: HD73_3499.
(2) 4-Aminobutanoate <=> Succinate semialdehyde. 4-Aminobutanoate + 2-Oxoglutarate <=> Succinate semialdehyde + L-Glutamate (R01648, EC 2.6.1.19). Catalysed by 4-aminobutyrate aminotransferase / (S)-3-amino-2-methylpropionate transaminase / 5-aminovalerate transaminase: HD73_0366.
(3) Succinate semialdehyde => Succinate. Succinate semialdehyde + NAD+ + H2O <=> Succinate + NADH + H+ (R00713, EC 1.2.1.16). Catalysed by succinate-semialdehyde dehydrogenase / glutarate-semialdehyde dehydrogenase: HD73_0368. Alternatively: Succinate semialdehyde + NADP+ + H2O <=> Succinate + NADPH + H+ (R00714, EC 1.2.1.16, 1.2.1.79). Catalysed by succinate-semialdehyde dehydrogenase / glutarate-semialdehyde dehydrogenase: HD73_0368.

## Further reactions
* L-Glutamate <=> Ammonia + 2-Oxoglutarate. L-Glutamate + NAD+ + H2O <=> 2-Oxoglutarate + Ammonia + NADH + H+ (R00243, EC 1.4.1.2). Catalysed by glutamate dehydrogenase: HD73_1719.
* L-Glutamate <=> Ammonia + 2-Oxoglutarate. L-Glutamate + NADP+ + H2O <=> 2-Oxoglutarate + Ammonia + NADPH + H+ (R00248, EC 1.4.1.13). Catalysed by glutamate synthase (NADPH) large chain: HD73_0600.
* L-Glutamine + 2-Oxoglutarate => L-Glutamate. 2 L-Glutamate + NADP+ <=> L-Glutamine + 2-Oxoglutarate + NADPH + H+ (R00114, EC 1.4.1.13). Catalysed by glutamate synthase (NADPH) large chain: HD73_0600.
* L-Glutamate => L-Glutamine. ATP + L-Glutamate + Ammonia <=> ADP + Orthophosphate + L-Glutamine (R00253, EC 6.3.1.2). Catalysed by glutamine synthetase: HD73_3986.
* L-Glutamine => Ammonia + L-Glutamate. L-Glutamine + H2O <=> L-Glutamate + Ammonia (R00256, EC 3.5.1.2, 6.3.5.5). Catalysed by glutaminase: HD73_0568; carbamoyl-phosphate synthase large subunit: HD73_4170; carbamoyl-phosphate synthase small subunit: HD73_4171; phosphoribosylformylglycinamidine synthase subunit PurQ / glutaminase: HD73_0336.
* L-Glutamine => Carbamoyl phosphate. 2 ATP + L-Glutamine + HCO3- + H2O <=> 2 ADP + Orthophosphate + L-Glutamate + Carbamoyl phosphate (R00575, EC 6.3.5.5). Catalysed by carbamoyl-phosphate synthase large subunit: HD73_4170; carbamoyl-phosphate synthase small subunit: HD73_4171.
* 2-Oxoglutaramate => 2-Oxoglutarate. 2-Oxoglutaramate + H2O <=> 2-Oxoglutarate + Ammonia (R00269, EC 3.5.1.3). Catalysed by omega-amidase: HD73_4333.
* L-Glutamine => D-Glucosamine 6-phosphate. L-Glutamine + D-Fructose 6-phosphate <=> L-Glutamate + D-Glucosamine 6-phosphate (R00768, EC 2.6.1.16). Catalysed by glutamine---fructose-6-phosphate transaminase (isomerizing): HD73_0158.
* L-Glutamine => 5-Phosphoribosylamine. 5-Phosphoribosylamine + Diphosphate + L-Glutamate <=> L-Glutamine + 5-Phospho-alpha-D-ribose 1-diphosphate + H2O (R01072, EC 2.4.2.14). Catalysed by amidophosphoribosyltransferase: HD73_0338.
* (S)-1-Pyrroline-5-carboxylate <=> L-Glutamate. (S)-1-Pyrroline-5-carboxylate + NAD+ + 2 H2O <=> L-Glutamate + NADH + H+ (R00707, EC 1.2.1.88). Catalysed by 1-pyrroline-5-carboxylate dehydrogenase: HD73_0352.
* (S)-1-Pyrroline-5-carboxylate <=> L-Glutamate. (S)-1-Pyrroline-5-carboxylate + NADP+ + 2 H2O <=> L-Glutamate + NADPH + H+ (R00708, EC 1.2.1.88). Catalysed by 1-pyrroline-5-carboxylate dehydrogenase: HD73_0352.
* Pyruvate => L-Alanine. L-Alanine + NAD+ + H2O <=> Pyruvate + Ammonia + NADH + H+ (R00396, EC 1.4.1.1). Catalysed by alanine dehydrogenase: HD73_4917, HD73_0665.
* 2-Oxosuccinamate => Oxaloacetate. 2-Oxosuccinamate + H2O <=> Oxaloacetate + Ammonia (R00348, EC 3.5.1.3). Catalysed by omega-amidase: HD73_4333.
* L-Aspartate <=> Oxaloacetate. L-Aspartate + 2-Oxoglutarate <=> Oxaloacetate + L-Glutamate (R00355, EC 2.6.1.1). Catalysed by aspartate aminotransferase: HD73_1778.
* L-Aspartate => Oxaloacetate. L-Aspartate + H2O + Oxygen <=> Oxaloacetate + Ammonia + Hydrogen peroxide (R00357, EC 1.4.3.16). Catalysed by L-aspartate oxidase: HD73_4738.
* L-Aspartate => L-Asparagine. ATP + L-Aspartate + Ammonia <=> AMP + Diphosphate + L-Asparagine (R00483, EC 6.3.1.1). Catalysed by aspartate--ammonia ligase: HD73_1992.
* L-Asparagine => L-Aspartate. L-Asparagine + H2O <=> L-Aspartate + Ammonia (R00485, EC 3.5.1.1). Catalysed by L-asparaginase: HD73_1724.
* L-Aspartate => Fumarate. L-Aspartate <=> Fumarate + Ammonia (R00490, EC 4.3.1.1). Catalysed by aspartate ammonia-lyase: HD73_1984, HD73_0685.
* L-Aspartate <=> D-Aspartate (R00491, EC 5.1.1.13). Catalysed by aspartate racemase: HD73_3369.
* L-Aspartate <=> L-Asparagine. ATP + L-Aspartate + L-Glutamine + H2O <=> AMP + Diphosphate + L-Asparagine + L-Glutamate (R00578, EC 6.3.5.4). Catalysed by asparagine synthase (glutamine-hydrolysing): HD73_1938, HD73_2490, HD73_3521, HD73_1317.
* L-Aspartate => N6-(1,2-Dicarboxyethyl)-AMP. GTP + IMP + L-Aspartate <=> GDP + Orthophosphate + N6-(1,2-Dicarboxyethyl)-AMP (R01135, EC 6.3.4.4). Catalysed by adenylosuccinate synthase: HD73_5884.
* N6-(1,2-Dicarboxyethyl)-AMP => Fumarate. N6-(1,2-Dicarboxyethyl)-AMP <=> Fumarate + AMP (R01083, EC 4.3.2.2). Catalysed by adenylosuccinate lyase: HD73_0333.
* L-Aspartate => N-Carbamoyl-L-aspartate. Carbamoyl phosphate + L-Aspartate <=> Orthophosphate + N-Carbamoyl-L-aspartate (R01397, EC 2.1.3.2). Catalysed by aspartate carbamoyltransferase catalytic subunit: HD73_4173.
* L-Aspartate => N-(L-Arginino)succinate. ATP + L-Citrulline + L-Aspartate <=> AMP + Diphosphate + N-(L-Arginino)succinate (R01954, EC 6.3.4.5). Catalysed by argininosuccinate synthase: HD73_4925.
* N-(L-Arginino)succinate => Fumarate. N-(L-Arginino)succinate <=> Fumarate + L-Arginine (R01086, EC 4.3.2.1). Catalysed by argininosuccinate lyase: HD73_3821, HD73_4924.

## Compounds on the reference map, across all species
Ammonia; Pyruvate; L-Glutamate; 2-Oxoglutarate; Oxaloacetate; L-Alanine; Succinate; L-Aspartate; L-Glutamine; Fumarate; L-Asparagine; Citrate; Carbamoyl phosphate; Succinate semialdehyde; 4-Aminobutanoate; D-Glucosamine 6-phosphate; D-Aspartate; N-Carbamoyl-L-aspartate; 2-Oxoglutaramate; N-Acetyl-L-aspartate; 2-Oxosuccinamate; 5-Phosphoribosylamine; N-(L-Arginino)succinate; N6-(1,2-Dicarboxyethyl)-AMP; (S)-1-Pyrroline-5-carboxylate; N-Acetylaspartylglutamate; beta-Citryl-L-glutamate; N-Acetylaspartylglutamylglutamate

The pathway described above: Alanine, aspartate and glutamate metabolism - Bacillus thuringiensis serovar kurstaki HD73
KEGG pathway btt00250
Class: Metabolism > Amino acid metabolism

## Modules complete in this genome
* GABA (gamma-Aminobutyrate) shunt (M00027)

## Related pathways
* Glycolysis / Gluconeogenesis; Citrate cycle (TCA cycle); Arginine biosynthesis; Purine metabolism; Pyrimidine metabolism; Glycine, serine and threonine metabolism; Monobactam biosynthesis; Lysine biosynthesis; Arginine and proline metabolism; Histidine metabolism; beta-Alanine metabolism; Cyanoamino acid metabolism; D-Amino acid metabolism; Glutathione metabolism; Amino sugar and nucleotide sugar metabolism; Pyruvate metabolism; Glyoxylate and dicarboxylate metabolism; Butanoate metabolism; C5-Branched dibasic acid metabolism; Nicotinate and nicotinamide metabolism; Pantothenate and CoA biosynthesis; Porphyrin metabolism; Nitrogen metabolism
